Lysine metabolism in Streptococcus agalactiae GB00601
Subsystem of AGORA2 Streptococcus agalactiae GB00601, a genome-scale metabolic model of Streptococcus agalactiae GB00601, version 2.01. It holds 6 reactions and 5 genes.

- N2-Acetyl-L-aminoadipyl-delta-phosphate + NADPH => N2-Acetyl-L-aminoadipate semialdehyde + NADP+ + phosphate in the cytosol. Lysine biosynthesis AAA pathway 2/AcetylCoA to Lysine, encoded by WP_000542452.1 or SAG0332_RS117055. MetaNetX MNXR22677.
- H2O + Lysopine + NADP+ <=> H+ + L-lysine + NADPH + Pyruvate in the cytosol. N2-(D-1-carboxylethyl)-L-lysine:NADP+ oxidoreductase (L-lysine-forming), encoded by SAG0332_RS120005 or proC [WP_001867096.1].
- H+ + L-lysine => 1,5-Diaminopentane + CO2 in the cytosol. lysine decarboxylase (EC 4.1.1.18), encoded by WP_000590468.1. MetaNetX MNXR3346.
- L-Aspartate 4-semialdehyde + Pyruvate => 2,3-Dihydrodipicolinate + 2 H2O + H+ in the cytosol. dihydrodipicolinate synthase (EC 4.3.3.7), no gene assigned. MetaNetX MNXR1557.
- 2,3-Dihydrodipicolinate + H+ + NADPH => NADP+ + 2,3,4,5-Tetrahydrodipicolinate in the cytosol. dihydrodipicolinate reductase (NADPH) (EC 1.3.1.26), no gene assigned. MetaNetX MNXR1556.
- H2O + H+ + 2,3,4,5-Tetrahydrodipicolinate => L-2-Amino-6-oxopimelate in the cytosol. 2,3,4,5-Tetrahydrodipicolinate conversion to L-2-Amino-6-oxopimelate (spontaneous), no gene assigned.